Mada85 (Talon-Jost/SynCom): TCA cycle VIII (Chlamydia)
Organism: an organism or community that the file does not name
17 reactions and 7 genes.

reaction | equation | compartment | EC | gene rule | PMID
rxn00248_c0: (S)-malate:NAD+ oxidoreductase | NAD + L-Malate <-> H+ + NADH + Oxaloacetate | cytosol | 1.1.1.37 | gnl_DSMZ_unitig_0_quiver_consensus_2477618_2478604 | -
rxn00260_c0: L-Aspartate:2-oxoglutarate aminotransferase | 2-Oxoglutarate + L-Aspartate <-> L-Glutamate + Oxaloacetate | cytosol | 2.6.1.1 | gnl_DSMZ_unitig_0_quiver_consensus_539449_538238 | -
rxn00493_c0: L-Phenylalanine:2-oxoglutarate aminotransferase | 2-Oxoglutarate + L-Phenylalanine <-> L-Glutamate + Phenylpyruvate | cytosol | 2.6.1.1, 2.6.1.57, 2.6.1.27 | gnl_DSMZ_unitig_0_quiver_consensus_539449_538238 | -
rxn00527_c0: L-Tyrosine:2-oxoglutarate aminotransferase | 2-Oxoglutarate + L-Tyrosine <-> L-Glutamate + p-hydroxyphenylpyruvate | cytosol | 2.6.1.1 | gnl_DSMZ_unitig_0_quiver_consensus_539449_538238 | -
rxn00647_c0: L-Cysteine:2-oxoglutarate aminotransferase | 2-Oxoglutarate + L-Cysteine <-> L-Glutamate + Mercaptopyruvate | cytosol | 2.6.1.1 | gnl_DSMZ_unitig_0_quiver_consensus_539449_538238 | -
rxn01757_c0: L-Cysteate:2-oxoglutarate aminotransferase | 2-Oxoglutarate + L-Cysteate <-> L-Glutamate + 3-Sulfopyruvate | cytosol | 2.6.1.1 | gnl_DSMZ_unitig_0_quiver_consensus_539449_538238 | -
rxn01906_c0: 3-Sulfino-L-alanine:2-oxoglutarate aminotransferase | 2-Oxoglutarate + 3-Sulfinoalanine <-> L-Glutamate + 3-Sulfinopyruvate | cytosol | 2.6.1.1 | gnl_DSMZ_unitig_0_quiver_consensus_539449_538238 | -
rxn15507_c0: L-erythro-4-Hydroxyglutamate:2-oxoglutarate aminotransferase | 2-Oxoglutarate + (2S,4R)-2-amino-4-hydroxypentanedioate <-> L-Glutamate + (2R)-2-hydroxy-4-oxopentanedioate | cytosol | 2.6.1.1 | gnl_DSMZ_unitig_0_quiver_consensus_539449_538238 | -
rxn00799_c0: (S)-malate hydro-lyase (fumarate-forming) | L-Malate <-> H2O + Fumarate | cytosol | 4.2.1.2 | gnl_DSMZ_unitig_0_quiver_consensus_3124654_3123254 | -
rxn08527_c0: fumarate reductase | Fumarate + Menaquinol 8 -> Succinate + Menaquinone 8 | cytosol | 1.3.5.1 | gnl_DSMZ_unitig_0_quiver_consensus_2627050_2626478 and gnl_DSMZ_unitig_0_quiver_consensus_2628999_2627053 | -
rxn00285_c0: Succinate:CoA ligase (ADP-forming) | ATP + CoA + Succinate <-> Phosphate + ADP + Succinyl-CoA | cytosol | 6.2.1.5 | gnl_DSMZ_unitig_0_quiver_consensus_2492731_2491850 and gnl_DSMZ_unitig_0_quiver_consensus_2493931_2492789 | -
rxn09272_c0: fumarate reductase complex (i.e. FRD, involved in anaerobic respiration, repressed in aerobic respiration) | Succinate + Ubiquinone-8 -> Fumarate + Ubiquinol-8 | cytosol | 1.3.5.1 | gnl_DSMZ_unitig_0_quiver_consensus_2628999_2627053 | -
rxn08528_c0: fumarate reductase | Fumarate + 2-Demethylmenaquinol 8 -> Succinate + 2-Demethylmenaquinone 8 | cytosol | 1.3.5.1 | gnl_DSMZ_unitig_0_quiver_consensus_2627050_2626478 and gnl_DSMZ_unitig_0_quiver_consensus_2628999_2627053 | -
rxn09417_c0: Succinic dehydrogenase | Succinate + Ubiquinone-6 -> Fumarate + Ubiquinol-6 | cytosol | 1.3.5.1 | gnl_DSMZ_unitig_0_quiver_consensus_2628999_2627053 | -
rxn13706_c0: succinate dehydrogenase (menaquinol 7:0 proton) | Fumarate [cytosol] + mql7 [extracellular space] <-> Succinate [cytosol] + Menaquinone 7 [extracellular space] | several | 1.3.5.1 | gnl_DSMZ_unitig_0_quiver_consensus_2627050_2626478 and gnl_DSMZ_unitig_0_quiver_consensus_2628999_2627053 | -
rxn13707_c0: succinate dehydrogenase (methylmenaquinol 7: 0proton) | Fumarate [cytosol] + methymenaquinol 7 [extracellular space] -> Succinate [cytosol] + methylmenaquinone 7 [extracellular space] | several | 1.3.5.1 | gnl_DSMZ_unitig_0_quiver_consensus_2627050_2626478 and gnl_DSMZ_unitig_0_quiver_consensus_2628999_2627053 | -
rxn01731_c0: Itaconate:CoA ligase (ADP-forming) | H+ + ATP + CoA + Itaconate <-> Phosphate + ADP + Itaconyl-CoA | cytosol | 6.2.1.5 | gnl_DSMZ_unitig_0_quiver_consensus_2492731_2491850 and gnl_DSMZ_unitig_0_quiver_consensus_2493931_2492789 | -